Metabolic pathways - Rhizobium sullae (part 10 of 10)
KEGG pathway rsul01100
Organism: Rhizobium sullae (Prokaryotes > Bacteria > Alphaproteobacteria > Rhizobium)
The steps and any description are KEGG's general ones. This genome's genes are matched to them by orthology.

Further reactions:
  3-Oxoacyl-[acyl-carrier protein] <=> (3R)-3-Hydroxyacyl-[acyl-carrier protein]. (3R)-3-Hydroxyacyl-[acyl-carrier protein] + NADP+ <=> 3-Oxoacyl-[acyl-carrier protein] + NADPH + H+ (R02767, EC 1.1.1.100). Catalysed by 3-oxoacyl-[acyl-carrier protein] reductase: N2599_03940, fabG, N2599_06060, N2599_13145, N2599_16495, N2599_20000, N2599_23540, N2599_31725.
  (3R)-3-Hydroxyacyl-[acyl-carrier protein] <=> trans-2,3-Dehydroacyl-[acyl-carrier protein]. (3R)-3-Hydroxyacyl-[acyl-carrier protein] <=> trans-2,3-Dehydroacyl-[acyl-carrier protein] + H2O (R10208, EC 4.2.1.59). Catalysed by 3-hydroxyacyl-[acyl-carrier protein] dehydratase / trans-2-decenoyl-[acyl-carrier protein] isomerase: fabA; 3-hydroxyacyl-[acyl-carrier-protein] dehydratase: N2599_06740, fabZ.
  UDP-N-acetylmuramoyl-L-alanine <=> UDP-N-acetylmuramoyl-L-alanyl-D-glutamate. ATP + UDP-N-acetylmuramoyl-L-alanine + D-Glutamate <=> ADP + Orthophosphate + UDP-N-acetylmuramoyl-L-alanyl-D-glutamate (R02783, EC 6.3.2.9). Catalysed by UDP-N-acetylmuramoylalanine--D-glutamate ligase: murD (N2599_05320).
  UDP-N-acetylmuramoyl-L-alanyl-gamma-D-glutamyl-L-lysine <=> UDPMurNAc(oyl-L-Ala-D-gamma-Glu-L-Lys-D-Ala-D-Ala). ATP + UDP-N-acetylmuramoyl-L-alanyl-gamma-D-glutamyl-L-lysine + D-Alanyl-D-alanine <=> ADP + Orthophosphate + UDPMurNAc(oyl-L-Ala-D-gamma-Glu-L-Lys-D-Ala-D-Ala) (R04573, EC 6.3.2.10). Catalysed by UDP-N-acetylmuramoyl-tripeptide--D-alanyl-D-alanine ligase: N2599_05310.
  UDPMurNAc(oyl-L-Ala-D-gamma-Glu-L-Lys-D-Ala-D-Ala) <=> MurAc(oyl-L-Ala-D-gamma-Glu-L-Lys-D-Ala-D-Ala)-diphospho-undecaprenol. UDPMurNAc(oyl-L-Ala-D-gamma-Glu-L-Lys-D-Ala-D-Ala) + di-trans,poly-cis-Undecaprenyl phosphate <=> UMP + MurAc(oyl-L-Ala-D-gamma-Glu-L-Lys-D-Ala-D-Ala)-diphospho-undecaprenol (R05629, EC 2.7.8.13). Catalysed by phospho-N-acetylmuramoyl-pentapeptide-transferase: mraY.
  MurAc(oyl-L-Ala-D-gamma-Glu-L-Lys-D-Ala-D-Ala)-diphospho-undecaprenol <=> Undecaprenyl-diphospho-N-acetylmuramoyl-(N-acetylglucosamine)-L-alanyl-gamma-D-glutamyl-L-lysyl-D-alanyl-D-alanine. MurAc(oyl-L-Ala-D-gamma-Glu-L-Lys-D-Ala-D-Ala)-diphospho-undecaprenol + UDP-N-acetyl-alpha-D-glucosamine <=> Undecaprenyl-diphospho-N-acetylmuramoyl-(N-acetylglucosamine)-L-alanyl-gamma-D-glutamyl-L-lysyl-D-alanyl-D-alanine + UDP (R05662, EC 2.4.1.227). Catalysed by UDP-N-acetylglucosamine--N-acetylmuramyl-(pentapeptide) pyrophosphoryl-undecaprenol N-acetylglucosamine transferase: murG.
  XTP <=> Xanthosine 5'-phosphate. XTP + H2O <=> Xanthosine 5'-phosphate + Diphosphate (R02720, EC 3.6.1.66). Catalysed by XTP/dITP diphosphohydrolase: rdgB.
  5-Hydroxyindoleacetaldehyde <=> Serotonin. Serotonin + H2O + Oxygen <=> 5-Hydroxyindoleacetaldehyde + Ammonia + Hydrogen peroxide (R02908, EC 1.4.3.4). Catalysed by monoamine oxidase: N2599_14680.
  Pantetheine <=> Pantetheine 4'-phosphate. ATP + Pantetheine <=> ADP + Pantetheine 4'-phosphate (R02971, EC 2.7.1.33). Catalysed by type I pantothenate kinase: coaA.
  UDP-N-acetylmuramoyl-L-alanine <=> UDP-N-acetylmuramate. ATP + UDP-N-acetylmuramate + L-Alanine <=> ADP + Orthophosphate + UDP-N-acetylmuramoyl-L-alanine (R03193, EC 6.3.2.8). Catalysed by UDP-N-acetylmuramate--alanine ligase: murC (N2599_05335).
  4-Trimethylammoniobutanal <=> 4-Trimethylammoniobutanoate. 4-Trimethylammoniobutanal + NAD+ + H2O <=> 4-Trimethylammoniobutanoate + NADH + H+ (R03283, EC 1.2.1.3). Catalysed by aldehyde dehydrogenase (NAD+): N2599_27785.
  2-Carboxy-2,5-dihydro-5-oxofuran-2-acetate <=> 3-Carboxy-cis,cis-muconate (R03307, EC 5.5.1.2). Catalysed by 3-carboxy-cis,cis-muconate cycloisomerase: N2599_23210.
  3-Carboxy-cis,cis-muconate <=> 3,4-Dihydroxybenzoate. 3,4-Dihydroxybenzoate + Oxygen <=> 3-Carboxy-cis,cis-muconate (R01631, EC 1.13.11.3). Catalysed by protocatechuate 3,4-dioxygenase, alpha subunit: pcaG (N2599_23220); protocatechuate 3,4-dioxygenase, beta subunit: pcaH (N2599_23225).
  2-Carboxy-2,5-dihydro-5-oxofuran-2-acetate <=> 2-Oxo-2,3-dihydrofuran-5-acetate. 2-Carboxy-2,5-dihydro-5-oxofuran-2-acetate <=> 2-Oxo-2,3-dihydrofuran-5-acetate + CO2 (R03470, EC 4.1.1.44). Catalysed by 4-carboxymuconolactone decarboxylase: pcaC (N2599_23230).
  2',3'-Cyclic AMP <=> 3'-AMP. 2',3'-Cyclic AMP + H2O <=> 3'-AMP (R03537, EC 3.1.4.16). Catalysed by 2',3'-cyclic-nucleotide 2'-phosphodiesterase / 3'-nucleotidase: N2599_05875; 2',3'-cyclic-nucleotide 2'-phosphodiesterase: N2599_14340.
  3'-AMP <=> Adenosine. 3'-AMP + H2O <=> Adenosine + Orthophosphate (R01562, EC 3.1.3.6). Catalysed by 2',3'-cyclic-nucleotide 2'-phosphodiesterase / 3'-nucleotidase: N2599_05875; 5'/3'-nucleotidase: surE.
  2',3'-Cyclic UMP <=> 3'-UMP. 2',3'-Cyclic UMP + H2O <=> 3'-UMP (R03538, EC 3.1.4.16). Catalysed by 2',3'-cyclic-nucleotide 2'-phosphodiesterase / 3'-nucleotidase: N2599_05875; 2',3'-cyclic-nucleotide 2'-phosphodiesterase: N2599_14340.
  3'-UMP <=> Uridine. 3'-UMP + H2O <=> Uridine + Orthophosphate (R01877, EC 3.1.3.6). Catalysed by 2',3'-cyclic-nucleotide 2'-phosphodiesterase / 3'-nucleotidase: N2599_05875; 5'/3'-nucleotidase: surE.
  Carbamate <=> Carbamoyl phosphate. ATP + Carbamate <=> ADP + Carbamoyl phosphate (R01395, EC 6.3.5.5). Catalysed by carbamoyl-phosphate synthase large subunit: carB, N2599_24490; carbamoyl-phosphate synthase small subunit: carA.
  L-Selenocysteine <=> L-Alanine + Hydrogen selenide. L-Selenocysteine + Reduced acceptor <=> Hydrogen selenide + L-Alanine + Acceptor (R03599, EC 4.4.1.16). Catalysed by cysteine desulfurase / selenocysteine lyase: N2599_07950.
  Hydrogen selenide <=> Selenophosphoric acid. ATP + Hydrogen selenide + H2O <=> AMP + Selenophosphoric acid + Orthophosphate (R03595, EC 2.7.9.3). Catalysed by selenide, water dikinase: selD (N2599_25555).
  Selenophosphoric acid <=> L-Selenocysteinyl-tRNA(Sec). L-Seryl-tRNA(Sec) + Selenophosphoric acid <=> L-Selenocysteinyl-tRNA(Sec) + Orthophosphate (R08219, EC 2.9.1.1). Catalysed by L-seryl-tRNA(Ser) seleniumtransferase: selA (N2599_25580).
  2-Dehydro-3-deoxy-L-fuconate <=> L-Fuconate. L-Fuconate <=> 2-Dehydro-3-deoxy-L-fuconate + H2O (R03688, EC 4.2.1.68). Catalysed by L-fuconate dehydratase: N2599_27075.
  Aminoacetone <=> Methylglyoxal. Aminoacetone + H2O + Oxygen <=> Methylglyoxal + Ammonia + Hydrogen peroxide (R02529, EC 1.4.3.4). Catalysed by monoamine oxidase: N2599_14680.
  Phylloquinone <=> Phylloquinol. Phylloquinone + NADH + H+ <=> Phylloquinol + NAD+ (R03816, EC 1.6.5.2). Catalysed by NAD(P)H dehydrogenase (quinone): N2599_01505, N2599_03590; NAD(P)H dehydrogenase (quinone): wrbA; NAD(P)H dehydrogenase (quinone): N2599_06295, N2599_19815.
  Glutaminyl-tRNA <=> L-Glutamyl-tRNA(Gln). Glutaminyl-tRNA + L-Glutamate + Orthophosphate + ADP <=> L-Glutamyl-tRNA(Gln) + L-Glutamine + ATP + H2O (R03905, EC 6.3.5.7). Catalysed by aspartyl-tRNA(Asn)/glutamyl-tRNA(Gln) amidotransferase subunit A: gatA (N2599_10385), N2599_24710, N2599_35580; aspartyl-tRNA(Asn)/glutamyl-tRNA(Gln) amidotransferase subunit B: gatB (N2599_10360); aspartyl-tRNA(Asn)/glutamyl-tRNA(Gln) amidotransferase subunit C: gatC (N2599_10390).
  2',3'-Cyclic CMP <=> 3'-CMP. 2',3'-Cyclic CMP + H2O <=> 3'-CMP (R03929, EC 3.1.4.16). Catalysed by 2',3'-cyclic-nucleotide 2'-phosphodiesterase / 3'-nucleotidase: N2599_05875; 2',3'-cyclic-nucleotide 2'-phosphodiesterase: N2599_14340.
  3'-CMP <=> Cytidine. 3'-CMP + H2O <=> Cytidine + Orthophosphate (R02370, EC 3.1.3.6). Catalysed by 2',3'-cyclic-nucleotide 2'-phosphodiesterase / 3'-nucleotidase: N2599_05875; 5'/3'-nucleotidase: surE.
  3-Hydroxyisovaleryl-CoA <=> 3-Methylcrotonyl-CoA. 3-Hydroxyisovaleryl-CoA <=> 3-Methylcrotonyl-CoA + H2O (R04137, EC 4.2.1.17). Catalysed by enoyl-CoA hydratase: N2599_20545; 3-hydroxyacyl-CoA dehydrogenase / enoyl-CoA hydratase / 3-hydroxybutyryl-CoA epimerase: N2599_00965.
  Globoside <=> alpha-D-Galactosyl-(1->4)-beta-D-galactosyl-(1->4)-beta-D-glucosyl-(1<->1)-ceramide. alpha-D-Galactosyl-(1->4)-beta-D-galactosyl-(1->4)-beta-D-glucosyl-(1<->1)-ceramide + N-Acetyl-D-galactosamine <=> Globoside + H2O (R04184, EC 3.2.1.52). Catalysed by hexosaminidase: N2599_21980.
  alpha-D-Galactosyl-(1->4)-beta-D-galactosyl-(1->4)-beta-D-glucosyl-(1<->1)-ceramide <=> Lactosylceramide. alpha-D-Galactosyl-(1->4)-beta-D-galactosyl-(1->4)-beta-D-glucosyl-(1<->1)-ceramide + H2O <=> D-Galactose + Lactosylceramide (R03618, EC 3.2.1.22). Catalysed by alpha-galactosidase: N2599_22715, N2599_22740.
  (2S,3S)-3-Hydroxy-2-methylbutanoyl-CoA <=> 2-Methylacetoacetyl-CoA. (2S,3S)-3-Hydroxy-2-methylbutanoyl-CoA + NAD+ <=> 2-Methylacetoacetyl-CoA + NADH + H+ (R04203, EC 1.1.1.35). Catalysed by 3-hydroxyacyl-CoA dehydrogenase / enoyl-CoA hydratase / 3-hydroxybutyryl-CoA epimerase: N2599_00965.
  (2S,3S)-3-Hydroxy-2-methylbutanoyl-CoA <=> 2-Methylbut-2-enoyl-CoA. (2S,3S)-3-Hydroxy-2-methylbutanoyl-CoA <=> 2-Methylbut-2-enoyl-CoA + H2O (R04204, EC 4.2.1.17). Catalysed by enoyl-CoA hydratase: N2599_20545; 3-hydroxyacyl-CoA dehydrogenase / enoyl-CoA hydratase / 3-hydroxybutyryl-CoA epimerase: N2599_00965.
  2-Methylbut-2-enoyl-CoA <=> (S)-2-Methylbutanoyl-CoA. (S)-2-Methylbutanoyl-CoA + Acceptor <=> 2-Methylbut-2-enoyl-CoA + Reduced acceptor (R03172, EC 1.3.8.1, 1.3.8.7). Catalysed by butyryl-CoA dehydrogenase: N2599_25450; acyl-CoA dehydrogenase: N2599_17200, N2599_21005.
  4-Hydroxyphenylethanol <=> 4-Hydroxyphenylacetaldehyde. 4-Hydroxyphenylethanol + NAD+ <=> 4-Hydroxyphenylacetaldehyde + NADH + H+ (R04304, EC 1.1.1.90). Catalysed by aryl-alcohol dehydrogenase: N2599_35980.
  N-Acetyl-D-galactosaminyl-(N-acetylneuraminyl)-D-galactosyl-D-glucosylceramide <=> GM3. N-Acetyl-D-galactosaminyl-(N-acetylneuraminyl)-D-galactosyl-D-glucosylceramide + H2O <=> GM3 + N-Acetyl-D-galactosamine (R04586, EC 3.2.1.52). Catalysed by hexosaminidase: N2599_21980.
  Phenylpropanoate <=> cis-3-(Carboxy-ethyl)-3,5-cyclo-hexadiene-1,2-diol. Phenylpropanoate + Oxygen + NADH + H+ <=> cis-3-(Carboxy-ethyl)-3,5-cyclo-hexadiene-1,2-diol + NAD+ (R06782, EC 1.14.12.19). Catalysed by 3-phenylpropionate/trans-cinnamate dioxygenase ferredoxin reductase component: N2599_04145, N2599_26890, N2599_35555, N2599_35575; 3-phenylpropionate/trans-cinnamate dioxygenase ferredoxin component: N2599_26895.
  5-Hydroxyindoleacetaldehyde <=> 5-Hydroxyindoleacetate. 5-Hydroxyindoleacetaldehyde + NAD+ + H2O <=> 5-Hydroxyindoleacetate + H+ + NADH (R04903, EC 1.2.1.3). Catalysed by aldehyde dehydrogenase (NAD+): N2599_27785.
  5-Hydroxykynurenamine <=> 4,6-Dihydroxyquinoline. 5-Hydroxykynurenamine + H2O + Oxygen <=> 4,6-Dihydroxyquinoline + Ammonia + Hydrogen peroxide + H2O (R04908, EC 1.4.3.4). Catalysed by monoamine oxidase: N2599_14680.
  5-Hydroxykynurenamine <=> 5-Hydroxykynurenine. 5-Hydroxykynurenamine + CO2 <=> 5-Hydroxykynurenine (R04909, EC 4.1.1.28). Catalysed by aromatic-L-amino-acid/L-tryptophan decarboxylase: N2599_26270.
  L-Selenocystathionine <=> Selenohomocysteine. L-Selenocystathionine + H2O <=> Selenohomocysteine + Ammonia + Pyruvate (R04941, EC 4.4.1.13). Catalysed by cysteine-S-conjugate beta-lyase: N2599_09265, metC.
  Selenohomocysteine <=> L-Selenomethionine. Selenohomocysteine + 5-Methyltetrahydropteroyltri-L-glutamate <=> L-Selenomethionine + Tetrahydropteroyltri-L-glutamate (R09365, EC 2.1.1.13). Catalysed by 5-methyltetrahydrofolate--homocysteine methyltransferase: metH.
  L-Selenomethionine <=> Methaneselenol. L-Selenomethionine + H2O <=> Methaneselenol + Ammonia + 2-Oxobutanoate (R04770, EC 4.4.1.11). Catalysed by methionine-gamma-lyase: N2599_00925.
  L-Selenomethionine <=> Selenomethionyl-tRNA(Met). ATP + L-Selenomethionine + tRNA(Met) <=> AMP + Diphosphate + Selenomethionyl-tRNA(Met) (R04773, EC 6.1.1.10). Catalysed by methionyl-tRNA synthetase: metG (N2599_08480).
  GA2 <=> Lactosylceramide. GA2 + H2O <=> Lactosylceramide + N-Acetyl-D-galactosamine (R03492, EC 3.2.1.52). Catalysed by hexosaminidase: N2599_21980.
  2',3'-Cyclic GMP <=> Guanosine 3'-phosphate. 2',3'-Cyclic GMP + H2O <=> Guanosine 3'-phosphate (R05135, EC 3.1.4.16). Catalysed by 2',3'-cyclic-nucleotide 2'-phosphodiesterase / 3'-nucleotidase: N2599_05875; 2',3'-cyclic-nucleotide 2'-phosphodiesterase: N2599_14340.
  Guanosine 3'-phosphate <=> Guanosine. Guanosine 3'-phosphate + H2O <=> Guanosine + Orthophosphate (R02148, EC 3.1.3.6). Catalysed by 2',3'-cyclic-nucleotide 2'-phosphodiesterase / 3'-nucleotidase: N2599_05875; 5'/3'-nucleotidase: surE.
  trans-3-Chloroacrylic acid <=> trans-3-Chloroallyl aldehyde. trans-3-Chloroallyl aldehyde + H2O <=> trans-3-Chloroacrylic acid + 2 H+ (R05237, EC 1.2.1.3). Catalysed by aldehyde dehydrogenase (NAD+): N2599_27785.
  trans-3-Chloroallyl aldehyde <=> trans-3-Chloro-2-propene-1-ol. trans-3-Chloro-2-propene-1-ol + NAD+ <=> trans-3-Chloroallyl aldehyde + NADH + H+ (R05233, EC 1.1.1.1). Catalysed by alcohol dehydrogenase: N2599_03315, N2599_06755; S-(hydroxymethyl)glutathione dehydrogenase / alcohol dehydrogenase: N2599_08070, N2599_31065; alcohol dehydrogenase, propanol-preferring: N2599_03315, adhP, N2599_26145.
  cis-3-Chloroacrylic acid <=> cis-3-Chloroallyl aldehyde. cis-3-Chloroallyl aldehyde + H2O <=> cis-3-Chloroacrylic acid + 2 H+ (R05238, EC 1.2.1.3). Catalysed by aldehyde dehydrogenase (NAD+): N2599_27785.
  cis-3-Chloroallyl aldehyde <=> cis-3-Chloro-2-propene-1-ol. cis-3-Chloro-2-propene-1-ol + NAD+ <=> cis-3-Chloroallyl aldehyde + NADH + H+ (R05234, EC 1.1.1.1). Catalysed by alcohol dehydrogenase: N2599_03315, N2599_06755; S-(hydroxymethyl)glutathione dehydrogenase / alcohol dehydrogenase: N2599_08070, N2599_31065; alcohol dehydrogenase, propanol-preferring: N2599_03315, adhP, N2599_26145.
  Chloroacetic acid <=> Chloroacetaldehyde. Chloroacetaldehyde + NAD+ + H2O <=> Chloroacetic acid + NADH + H+ (R05286, EC 1.2.1.3). Catalysed by aldehyde dehydrogenase (NAD+): N2599_27785.
  Chloroacetic acid <=> Glycolate. Chloroacetic acid + H2O <=> Glycolate + Hydrochloric acid (R05287, EC 3.8.1.2). Catalysed by 2-haloacid dehalogenase: N2599_27815.
  2-Chloromaleylacetate <=> 2-Maleylacetate. 2-Chloromaleylacetate + NADH <=> 2-Maleylacetate + NAD+ + Cl- (R05355, EC 1.3.1.32). Catalysed by maleylacetate reductase: N2599_35820.
  4-Chlorocatechol <=> 5-Chloro-2-hydroxymuconic semialdehyde. 4-Chlorocatechol + Oxygen <=> 5-Chloro-2-hydroxymuconic semialdehyde (R05406, EC 1.13.11.2). Catalysed by catechol 2,3-dioxygenase: N2599_03510.
  Hydroxyatrazine <=> N-Isopropylammelide. Hydroxyatrazine + H2O <=> N-Isopropylammelide + Ethylamine (R05559, EC 3.5.4.43). Catalysed by hydroxydechloroatrazine ethylaminohydrolase: N2599_33325.
  Biuret <=> Urea-1-carboxylate. Biuret + H2O <=> Urea-1-carboxylate + Ammonia (R05563, EC 3.5.1.84). Catalysed by biuret amidohydrolase: N2599_26580.
  Cobalt-precorrin 3 <=> Cobalt-precorrin 4. Cobalt-precorrin 3 + S-Adenosyl-L-methionine <=> Cobalt-precorrin 4 + S-Adenosyl-L-homocysteine (R05809, EC 2.1.1.131). Catalysed by precorrin-3B C17-methyltransferase / cobalt-factor III methyltransferase: N2599_26930.
  L-Allothreonine <=> Glycine. L-Allothreonine <=> Glycine + Acetaldehyde (R06171, EC 4.1.2.48). Catalysed by threonine aldolase: N2599_14805.
  (R,R)-Tartaric acid <=> 2-Hydroxy-3-oxosuccinate. (R,R)-Tartaric acid + NAD+ <=> 2-Hydroxy-3-oxosuccinate + NADH + H+ (R06180, EC 1.1.1.93). Catalysed by tartrate dehydrogenase/decarboxylase / D-malate dehydrogenase: N2599_27790.
  2-Fluorobenzoate <=> 2-Fluorocyclohexadiene-cis,cis-1,2-diol-1-carboxylate. 2-Fluorobenzoate + NADH + H+ + Oxygen <=> 2-Fluorocyclohexadiene-cis,cis-1,2-diol-1-carboxylate + NAD+ (R08100, EC 1.14.12.10). Catalysed by benzoate/toluate 1,2-dioxygenase subunit alpha: N2599_31275; benzoate/toluate 1,2-dioxygenase subunit beta: benB; benzoate/toluate 1,2-dioxygenase reductase component: benC.
  3-Fluorobenzoate <=> 5-Fluorocyclohexadiene-cis,cis-1,2-diol-1-carboxylate. 3-Fluorobenzoate + NADH + H+ + Oxygen <=> 5-Fluorocyclohexadiene-cis,cis-1,2-diol-1-carboxylate + NAD+ (R08109, EC 1.14.12.10). Catalysed by benzoate/toluate 1,2-dioxygenase subunit alpha: N2599_31275; benzoate/toluate 1,2-dioxygenase subunit beta: benB; benzoate/toluate 1,2-dioxygenase reductase component: benC.
  5-Fluorocyclohexadiene-cis,cis-1,2-diol-1-carboxylate <=> 4-Fluorocatechol. 5-Fluorocyclohexadiene-cis,cis-1,2-diol-1-carboxylate + NAD+ <=> 4-Fluorocatechol + NADH + CO2 + H+ (R08112, EC 1.3.1.25). Catalysed by dihydroxycyclohexadiene carboxylate dehydrogenase: benD.
  4-Fluorocatechol <=> 3-Fluoro-cis,cis-muconate. 4-Fluorocatechol + Oxygen <=> 3-Fluoro-cis,cis-muconate (R08115, EC 1.13.11.1). Catalysed by catechol 1,2-dioxygenase: catA.
  3-Fluoro-cis,cis-muconate <=> 4-Fluoromuconolactone (R08116, EC 5.5.1.1). Catalysed by muconate cycloisomerase: N2599_31290.
  4-Fluorobenzoate <=> 4-Fluorocyclohexadiene-cis,cis-1,2-diol-1-carboxylate. 4-Fluorobenzoate + NADH + H+ + Oxygen <=> 4-Fluorocyclohexadiene-cis,cis-1,2-diol-1-carboxylate + NAD+ (R08110, EC 1.14.12.10). Catalysed by benzoate/toluate 1,2-dioxygenase subunit alpha: N2599_31275; benzoate/toluate 1,2-dioxygenase subunit beta: benB; benzoate/toluate 1,2-dioxygenase reductase component: benC.
  4-Fluorocyclohexadiene-cis,cis-1,2-diol-1-carboxylate <=> 4-Fluorocatechol. 4-Fluorocyclohexadiene-cis,cis-1,2-diol-1-carboxylate + NAD+ <=> 4-Fluorocatechol + NADH + CO2 + H+ (R08113, EC 1.3.1.25). Catalysed by dihydroxycyclohexadiene carboxylate dehydrogenase: benD.
  1D-chiro-Inositol <=> 1-Keto-D-chiro-inositol. 1D-chiro-Inositol + NAD+ <=> 1-Keto-D-chiro-inositol + NADH + H+ (R09951, EC 1.1.1.369). Catalysed by myo-inositol 2-dehydrogenase / D-chiro-inositol 1-dehydrogenase: iolG.
  1-Keto-D-chiro-inositol <=> 2,4,6/3,5-Pentahydroxycyclohexanone (R09952, EC 5.3.99.11). Catalysed by 2-keto-myo-inositol isomerase: N2599_26910.
  Linamarin <=> Acetone cyanohydrin. Linamarin + H2O <=> Acetone cyanohydrin + beta-D-Glucose (R10040, EC 3.2.1.21). Catalysed by beta-glucosidase: N2599_15265.
  2-Dehydro-3-deoxy-L-fuconate <=> 2,4-Diketo-3-deoxy-L-fuconate. 2-Dehydro-3-deoxy-L-fuconate + NAD+ <=> 2,4-Diketo-3-deoxy-L-fuconate + NADH + H+ (R10690, EC 1.1.1.434). Catalysed by 2-dehydro-3-deoxy-L-fuconate 4-dehydrogenase: N2599_27080.
  (S)-2-Aminobutanoate <=> 2-Oxobutanoate. (S)-2-Aminobutanoate + 2-Oxoglutarate <=> 2-Oxobutanoate + L-Glutamate (R10991, EC 2.6.1.42). Catalysed by branched-chain amino acid aminotransferase: N2599_03320, N2599_11195.
  (S)-2-Aminobutanoate <=> gamma-L-Glutamyl-L-2-aminobutyrate. ATP + L-Glutamate + (S)-2-Aminobutanoate <=> ADP + Orthophosphate + gamma-L-Glutamyl-L-2-aminobutyrate (R10993, EC 6.3.2.2). Catalysed by glutamate---cysteine ligase: N2599_01960.
  gamma-L-Glutamyl-L-2-aminobutyrate <=> Ophthalmate. ATP + gamma-L-Glutamyl-L-2-aminobutyrate + Glycine <=> ADP + Orthophosphate + Ophthalmate (R10994, EC 6.3.2.3). Catalysed by glutathione synthase: gshB.
  Oxamate <=> Oxalate. Oxamate + H2O <=> Oxalate + Ammonia (R11617, EC 3.5.1.126). Catalysed by oxamate amidohydrolase: N2599_32500.
  Acyl-[acyl-carrier protein] <=> Acyl phosphate. Acyl-[acyl-carrier protein] + Orthophosphate <=> Acyl phosphate + Acyl-carrier protein (R12240, EC 2.3.1.274). Catalysed by phosphate acyltransferase: plsX (N2599_10885).
  Daidzin <=> Daidzein. Daidzin + H2O <=> Daidzein + beta-D-Glucose (R13051, EC 3.2.1.21). Catalysed by beta-glucosidase: N2599_15265.
  Triuret <=> 1-Carboxybiuret. Triuret + H2O <=> 1-Carboxybiuret + Ammonia (R13636, EC 3.5.2.-). Catalysed by triuret hydrolase: N2599_26590.
  Acyl-[acyl-carrier protein] + Malonyl-[acyl-carrier protein] <=> 3-Oxoacyl-[acyl-carrier protein] + CO2 + Acyl-carrier protein (R02768, EC 2.3.1.179, 2.3.1.41). Catalysed by 3-oxoacyl-[acyl-carrier-protein] synthase I: fabB, N2599_27330; 3-oxoacyl-[acyl-carrier-protein] synthase II: fabF, N2599_06745, N2599_06750.

Other genes on the map:
  ccoN (N2599_26225): cytochrome-c oxidase, cbb3-type subunit I [K00404; EC 7.1.1.9]
  ccoN (N2599_31190): cytochrome-c oxidase, cbb3-type subunit I [K00404; EC 7.1.1.9]
  ccoO (N2599_26220): cytochrome-c oxidase, cbb3-type subunit II [K00405]
  ccoO (N2599_31185): cytochrome-c oxidase, cbb3-type subunit II [K00405]
  ccoP (N2599_26210): cytochrome-c oxidase, cbb3-type subunit III [K00406]
  ccoP (N2599_31175): cytochrome-c oxidase, cbb3-type subunit III [K00406]
  N2599_26215: CcoQ/FixQ family Cbb3-type cytochrome c oxidase assembly chaperone [K00407]
  N2599_31180: CcoQ/FixQ family Cbb3-type cytochrome c oxidase assembly chaperone [K00407]
  petA (N2599_11610): ubiquinol-cytochrome c reductase iron-sulfur subunit [K00411; EC 7.1.1.8]
  N2599_11605: cytochrome b N-terminal domain-containing protein [K00412]
  N2599_11600: cytochrome c1 [K00413]
  cydX (N2599_27005): cytochrome bd-I oxidase subunit CydX [K00424; EC 7.1.1.7]
  N2599_02260: F0F1 ATP synthase subunit [K02108]
  N2599_02270: F0F1 ATP synthase subunit [K02109]
  N2599_02275: F0F1 ATP synthase subunit [K02109]
  N2599_02265: F0F1 ATP synthase subunit [K02110]
  atpA (N2599_16540): F0F1 ATP synthase subunit alpha [K02111; EC 7.1.2.2, 7.2.2.1]
  atpD (N2599_16530): F0F1 ATP synthase subunit beta [K02112; EC 7.1.2.2, 7.2.2.1]
  N2599_16545: F0F1 ATP synthase subunit delta [K02113]
  N2599_16520: F0F1 ATP synthase subunit epsilon [K02114]
  N2599_16535: F0F1 ATP synthase subunit gamma [K02115]
  N2599_02665: cytochrome c oxidase assembly protein [K02258]
  ctaD (N2599_02650): cytochrome c oxidase subunit I [K02274; EC 7.1.1.9]
  ctaD (N2599_14255): cytochrome c oxidase subunit I [K02274; EC 7.1.1.9]
  coxB (N2599_02645): cytochrome c oxidase subunit II [K02275; EC 7.1.1.9]
  N2599_14260: cytochrome c oxidase subunit II [K02275; EC 7.1.1.9]
  N2599_02670: cytochrome c oxidase subunit 3 [K02276; EC 7.1.1.9]
  N2599_14245: heme-copper oxidase subunit III family protein [K02276; EC 7.1.1.9]
  N2599_14250: cytochrome c oxidase subunit 3 [K02276; EC 7.1.1.9]
  N2599_14240: cytochrome [K02277; EC 7.1.1.9]
  cyoC (N2599_23060): cytochrome o ubiquinol oxidase subunit III [K02299]
  cyoD (N2599_23055): cytochrome o ubiquinol oxidase subunit IV [K02300]
  N2599_00470: RbsD/FucU family protein [K02431; EC 5.1.3.29]
  N2599_00625: ribose ABC transporter [K02431; EC 5.1.3.29]
  nagB (N2599_32290): glucosamine-6-phosphate deaminase [K02564; EC 3.5.99.6]
  N2599_05300: penicillin-binding protein 2 [K03587; EC 3.4.16.4]
  mtgA (N2599_17365): monofunctional biosynthetic peptidoglycan transglycosylase [K03814; EC 2.4.99.28]
  N2599_06330: NAD(P)/FAD-dependent oxidoreductase [K03885; EC 1.6.5.9]
  N2599_22655: NAD(P)/FAD-dependent oxidoreductase [K03885; EC 1.6.5.9]
  N2599_03760: PBP1A family penicillin-binding protein [K05366; EC 2.4.99.28, 3.4.16.4]
  N2599_10290: penicillin-binding protein 1A [K05366; EC 2.4.99.28, 3.4.16.4]
  N2599_19070: penicillin-binding protein [K05366; EC 2.4.99.28, 3.4.16.4]
  N2599_27110: PBP1A family penicillin-binding protein [K05366; EC 2.4.99.28, 3.4.16.4]
  pbpC (N2599_26775): penicillin-binding protein 1C [K05367; EC 2.4.99.28]
  N2599_02615: D-alanyl-D-alanine carboxypeptidase [K07258; EC 3.4.16.4]
  N2599_08160: D-alanyl-D-alanine carboxypeptidase [K07258; EC 3.4.16.4]
  N2599_08460: D-alanyl-D-alanine carboxypeptidase [K07258; EC 3.4.16.4]
  N2599_14265: cytochrome c family protein [K08738]
  N2599_18860: cytochrome c family protein [K08738]
  N2599_33430: c-type cytochrome [K08738]
  N2599_36025: c-type cytochrome [K08738]
  N2599_04995: AGE family epimerase/isomerase [K18479; EC 5.3.1.31]
  N2599_29630: C45 family peptidase [K19200]
  N2599_26445: SCP2 sterol-binding domain-containing protein [K24843]
  N2599_12140: alpha-hydroxy-acid oxidizing protein [K29125; EC 1.1.5.15]

Modules complete in this genome:
  Valine/isoleucine biosynthesis, pyruvate => valine / 2-oxobutanoate => isoleucine (M00019)
  Serine biosynthesis, glycerate-3P => serine (M00020)
  Cysteine biosynthesis, serine => cysteine (M00021)
  Shikimate pathway, phosphoenolpyruvate + erythrose-4P => chorismate (M00022)
  Tryptophan biosynthesis, chorismate => tryptophan (M00023)
  Tetrahydrofolate biosynthesis, GTP => THF (M00126)
  Histidine biosynthesis, PRPP => histidine (M00026)
  Ornithine biosynthesis, glutamate => ornithine (M00028)
  Pyrimidine degradation, uracil => beta-alanine, thymine => 3-aminoisobutanoate (M00046)
  De novo purine biosynthesis, PRPP + glutamine => IMP (M00048)
  Adenine ribonucleotide biosynthesis, IMP => ADP,ATP (M00049)
  Guanine ribonucleotide biosynthesis, IMP => GDP,GTP (M00050)
  Pyrimidine ribonucleotide biosynthesis, UMP => UDP/UTP,CDP/CTP (M00052)
  Cytochrome c oxidase, cbb3-type (M00156)
  Polyamine biosynthesis, arginine => ornithine => putrescine (M00134)
  Leucine degradation, leucine => acetoacetate + acetyl-CoA (M00036)
  beta-Oxidation, acyl-CoA synthesis (M00086)
  Glucuronate degradation, glucuronate => pyruvate + glyceraldehyde-3P (M00061)
  C1-unit interconversion, prokaryotes (M00140)
  Cytochrome bd ubiquinol oxidase (M00153)
  NADH:quinone oxidoreductase, prokaryotes (M00144)
  Succinate dehydrogenase, prokaryotes (M00149)
  Citrate cycle, first carbon oxidation, oxaloacetate => 2-oxoglutarate (M00010)
  Citrate cycle, second carbon oxidation, 2-oxoglutarate => oxaloacetate (M00011)
  Glyoxylate cycle (M00012)
  Glycolysis, core module involving three-carbon compounds (M00002)
  Pentose phosphate pathway (Pentose phosphate cycle) (M00004)
  PRPP biosynthesis, ribose-5P => PRPP (M00005)
  Pentose phosphate pathway, oxidative phase, glucose-6P => ribulose-5P (M00006)
  NAD biosynthesis, aspartate => quinolinate => NAD (M00115)
  Glutathione biosynthesis, glutamate => glutathione (M00118)
  Pentose phosphate pathway, non-oxidative phase, fructose-6P => ribose-5P (M00007)
  Entner-Doudoroff pathway, glucose-6P => glyceraldehyde-3P + pyruvate (M00008)
  Citrate cycle (TCA cycle, Krebs cycle) (M00009)
  Proline biosynthesis, glutamate => proline (M00015)
  Lysine biosynthesis, succinyl-DAP pathway, aspartate => lysine (M00016)
  Threonine biosynthesis, aspartate => homoserine => threonine (M00018)
  Coenzyme A biosynthesis, pantothenate => CoA (M00120)
  Biotin biosynthesis, pimeloyl-ACP/CoA => biotin (M00123)
  Propanoyl-CoA metabolism, propanoyl-CoA => succinyl-CoA (M00741)
  Cytochrome bc1 complex respiratory unit (M00151)
  Cytochrome c oxidase, prokaryotes (M00155)
  UDP-Glc biosynthesis, Glc => UDP-Glc (M00549)
  Galactonate degradation, De Ley-Doudoroff pathway, galactonate => glycerate-3P (M00552)
  Betaine biosynthesis, choline => betaine (M00555)
  Glycine cleavage system (M00621)
  Cytochrome o ubiquinol oxidase (M00417)
  Assimilatory nitrate reduction, nitrate => ammonia (M00531)
  Benzoate degradation, benzoate => catechol / methylbenzoate => methylcatechol (M00551)
  Nicotinate degradation, nicotinate => fumarate (M00622)
  Trehalose biosynthesis, D-glucose-1P => trehalose (M00565)
  Catechol ortho-cleavage, catechol => 3-oxoadipate (M00568)
  Isoleucine biosynthesis, threonine => 2-oxobutanoate => isoleucine (M00570)
  F-type ATPase, prokaryotes and chloroplasts (M00157)
  Leucine biosynthesis, 2-oxoisovalerate => 2-oxoisocaproate (M00432)
  Fatty acid biosynthesis, initiation (M00082)
  Fatty acid biosynthesis, elongation (M00083)
  Pyruvate oxidation, pyruvate => acetyl-CoA (M00307)
  Phosphatidylcholine (PC) biosynthesis, PE => PC (M00091)
  Phosphatidylethanolamine (PE) biosynthesis, PA => PS => PE (M00093)
  CAM (Crassulacean acid metabolism), light (M00169)
  Nitrogen fixation, nitrogen => ammonia (M00175)
  Arginine biosynthesis, ornithine => arginine (M00844)
  dTDP-L-Rha biosynthesis, Glc-1P => dTDP-L-Rha (M00793)
  Glycogen biosynthesis, glucose-1P => glycogen/starch (M00854)
  Lipoic acid biosynthesis, plants and bacteria, octanoyl-ACP => dihydrolipoyl-E2/H (M00881)
  Molybdenum cofactor biosynthesis, GTP => molybdenum cofactor (M00880)
  Proline degradation, proline => glutamate (M00970)
  Guanine ribonucleotide degradation, GMP => Urate (M00959)
  Cobalamin biosynthesis, aerobic, uroporphyrinogen III => precorrin 2 => cobyrinate a,c-diamide (M00925)
  UDP-GlcNAc biosynthesis, prokaryotes, Fru-6P => UDP-GlcNAc (M00909)
  Adenine ribonucleotide degradation, AMP => Urate (M00958)
  Ectoine degradation, ectoine => aspartate (M00919)
  Thiamine salvage pathway, HMP/HET => TMP (M00899)
  UDP-MurNAc biosynthesis, Fru-6P => UDP-MurNAc (M00995)
  GDP-L-Fuc biosynthesis, GDP-Man => GDP-L-Fuc (M01016)
  PreQ1 biosynthesis, GTP => 7-Aminomethyl-7-deazaguanine (M00988)
  UDP-Xyl/L-Ara biosynthesis, UDP-Glc => UDP-Xyl => UDP-L-Ala (M00997)
  UDP-GlcA/GalA biosynthesis, UDP-Glc => UDP-GlcA => UDP-GalA (M00999)
  GDP-Man biosynthesis, Fru-6P => GDP-Man (M01000)

Related pathways:
  Glycolysis / Gluconeogenesis; Citrate cycle (TCA cycle); Pentose phosphate pathway; Pentose and glucuronate interconversions; Fructose and mannose metabolism; Galactose metabolism; Ascorbate and aldarate metabolism; Fatty acid biosynthesis; Fatty acid degradation; Ubiquinone and other terpenoid-quinone biosynthesis; Oxidative phosphorylation; Arginine biosynthesis; Purine metabolism; Pyrimidine metabolism; Alanine, aspartate and glutamate metabolism; Glycine, serine and threonine metabolism; Monobactam biosynthesis; Cysteine and methionine metabolism; Valine, leucine and isoleucine degradation; Valine, leucine and isoleucine biosynthesis; Lysine biosynthesis; Lysine degradation; Arginine and proline metabolism; Carbapenem biosynthesis; Histidine metabolism; Tyrosine metabolism; Phenylalanine metabolism; Chlorocyclohexane and chlorobenzene degradation; Benzoate degradation; Fluorobenzoate degradation; Tryptophan metabolism; Phenylalanine, tyrosine and tryptophan biosynthesis; Novobiocin biosynthesis; beta-Alanine metabolism; Taurine and hypotaurine metabolism; Phosphonate and phosphinate metabolism; Selenocompound metabolism; Cyanoamino acid metabolism; D-Amino acid metabolism; Glutathione metabolism; Starch and sucrose metabolism; Other glycan degradation; Amino sugar and nucleotide sugar metabolism; Streptomycin biosynthesis; Polyketide sugar unit biosynthesis; Acarbose and validamycin biosynthesis; Lipopolysaccharide biosynthesis; O-Antigen nucleotide sugar biosynthesis; Exopolysaccharide biosynthesis; Peptidoglycan biosynthesis; Teichoic acid biosynthesis; Glycerolipid metabolism; Inositol phosphate metabolism; Glycerophospholipid metabolism; Sphingolipid metabolism; Pyruvate metabolism; Xylene degradation; Toluene degradation; Chloroalkane and chloroalkene degradation; Naphthalene degradation; Aminobenzoate degradation; Glyoxylate and dicarboxylate metabolism; Nitrotoluene degradation; Propanoate metabolism; Styrene degradation; Butanoate metabolism; C5-Branched dibasic acid metabolism; One carbon pool by folate; Methane metabolism; Thiamine metabolism; Riboflavin metabolism; Vitamin B6 metabolism; Nicotinate and nicotinamide metabolism; Pantothenate and CoA biosynthesis; Biotin metabolism; Lipoic acid metabolism; Folate biosynthesis; Atrazine degradation; Porphyrin metabolism; Terpenoid backbone biosynthesis; Limonene degradation; Carotenoid biosynthesis; Pinene, camphor and geraniol degradation; Nitrogen metabolism; Sulfur metabolism; Caprolactam degradation; Degradation of flavonoids; Biosynthesis of various plant secondary metabolites; Biosynthesis of unsaturated fatty acids
